# Cardiolipin Biosynthesis CL(i-15:0/i-22:0/23:0/25:0) (SMP0536068, PW565685)

Organism: Mus musculus
Category: Metabolite Pathway / Metabolic
Propagated by homology from PW516058

## Reactions among these elements
1. Dihydroxyacetone phosphate + NADH => Glycerol 3-phosphate + NAD; catalyst: Glycerol-3-phosphate dehydrogenase [NAD(+)], cytoplasmic (Gpd1)
2. Isopentadecanoyl-CoA + Glycerol 3-phosphate => Coenzyme A + LysoPA(i-15:0/0:0); catalyst: Glycerol-3-phosphate acyltransferase

## Proteins
Glycerol-3-phosphate dehydrogenase [NAD(+)], cytoplasmic (Gpd1, P13707); Glycerol-3-phosphate dehydrogenase [NAD(+)], cytoplasmic (Gpd1, Q5DTS5); 1-Acyl-sn-glycerol-3-phosphate acyltransferase epsilon (Agpat5, Q9D1E8); 1-acyl-sn-glycerol-3-phosphate acyltransferase epsilon (Agpat5, Q8CGN6); Phosphatidate cytidylyltransferase 2 (Cds2, Q99L43); Phosphatidate cytidylyltransferase 2 (Cds2, Q6NSU1); CDP-diacylglycerol--glycerol-3-phosphate 3-phosphatidyltransferase, mitochondrial (Pgs1, Q8BHF7); CDP-diacylglycerol--glycerol-3-phosphate 3-phosphatidyltransferase, mitochondrial (Pgs1, Q8R4R7); Phosphatidylglycerophosphatase and protein-tyrosine phosphatase 1 (Ptpmt1, Q66GT5); Phosphatidylglycerophosphatase and protein-tyrosine phosphatase 1 (Ptpmt1, Q9D622); Glycerol-3-phosphate acyltransferase; Cardiolipin synthase

## Genes in the diagram
Gpam, Crls1

## Metabolites
CDP-DG(i-15:0/i-22:0); Coenzyme A; Cytidine monophosphate; Cytidine triphosphate; Dihydroxyacetone phosphate; Glycerol 3-phosphate; Hydrogen Ion; Isodocosanoyl-CoA; Isopentadecanoyl-CoA; LysoPA(i-15:0/0:0); NAD; NADH; PG(16:0/16:0); Phosphate; Pyrophosphate; Water

## Description
Cardiolipin (CL) is an important component of the inner mitochondrial membrane where it constitutes about 20% of the total lipid composition. It is essential for the optimal function of numerous enzymes that are involved in mitochondrial energy metabolism (Wikipedia). Cardiolipin biosynthesis occurs mainly in the mitochondria, but there also exists an alternative synthesis route for CDP-diacylglycerol that takes place in the endoplasmic reticulum. This second route may supplement this pathway. All membrane-localized enzymes are coloured dark green in the image. First, dihydroxyacetone phosphate (or glycerone phosphate) from glycolysis is used by the cytosolic enzyme glycerol-3-phosphate dehydrogenase [NAD(+)] to synthesize sn-glycerol 3-phosphate. Second, the mitochondrial outer membrane enzyme glycerol-3-phosphate acyltransferase esterifies an acyl-group to the sn-1 position of sn-glycerol 3-phosphate to form 1-acyl-sn-glycerol 3-phosphate (lysophosphatidic acid or LPA). Third, the enzyme 1-acyl-sn-glycerol-3-phosphate acyltransferase converts LPA into phosphatidic acid (PA or 1,2-diacyl-sn-glycerol 3-phosphate) by esterifying an acyl-group to the sn-2 position of the glycerol backbone. PA is then transferred to the inner mitochondrial membrane to continue cardiolipin synthesis. Fourth, magnesium-dependent phosphatidate cytidylyltransferase catalyzes the conversion of PA into CDP-diacylglycerol. Fifth, CDP-diacylglycerol--glycerol-3-phosphate 3-phosphatidyltransferase synthesizes phosphatidylglycerophosphate (PGP). Sixth, phosphatidylglycerophosphatase and protein-tyrosine phosphatase dephosphorylates PGP to form phosphatidylglycerol (PG). Last, cardiolipin synthase catalyzes the synthesis of cardiolipin by transferring a phosphatidyl group from a second CDP-diacylglycerol to PG. It requires a divalent metal cation cofactor.

## References
PMID 3027100, PMID 3755721, PMID 3015943, PMID 1721057, PMID 16682971, PMID 16141072